Organism: Saccharomyces cerevisiae S288C
Source: YMDB

## Proteins
Probable 1-acyl-sn-glycerol-3-phosphate acyltransferase (SLC1, YDL052C, P33333); Glycerol-3-phosphate O-acyltransferase 1 (GPT1, YBL011W, P32784); Glycerol-3-phosphate O-acyltransferase 2 (GPT2, YKR067W, P36148); Lysophospholipid acyltransferase (ALE1, YOR175C, Q08548); CDP-diacylglycerol--glycerol-3-phosphate 3-phosphatidyltransferase (PGS1, YCL004W, P25578); Phosphatidate cytidylyltransferase (CDS1, YBR029C, P38221); Cardiolipin synthase (CRD1, YDL142C, Q07560); Lipase 5 (TGL5, YOR081C, Q12043); Lipase 4 (TGL4, YKR089C, P36165); Phosphatidylglycerophosphatase GEP4, mitochondrial (GEP4, YHR100C, P38812); Taz1p (N1NWI7); Cld1p (N1P9W4); Mitochondrial distribution and morphology protein 35 (MDM35, YKL053C-A, O60200); Mitochondrial distribution and morphology protein 10 (MDM10, YAL010C, P18409); Maintenance of mitochondrial morphology protein 1 (MMM1, YLL006W, P41800); Mitochondrial distribution and morphology protein 34 (MDM34, YGL219C, P53083); Phosphatidate cytidylyltransferase, mitochondrial (TAM41, YGR046W, P53230); Protein UPS1, mitochondrial (UPS1, YLR193C, Q05776); Lysophosphatidic acid:oleoyl-CoA acyltransferase 1 (LOA1, YPR139C, Q06508); Mitochondrial distribution and morphology protein 12 (MDM12, YOL009C, Q92328)

## Metabolites
Coenzyme A; Glycerol 3-phosphate; Pyrophosphate; LPA(16:0/0:0); Cytidine triphosphate; Palmityl-CoA; Dihydroxyacetone phosphate; Cytidine monophosphate; NADPH; NADP; hexadec-2-enoyl-CoA; palmitoyl-CoA; hydron; water; phosphate; PA(16:0/16:1(9Z)); CL(15:0/15:1(11Z)/18:1(11Z)/24:1(9Z)); 1-MLCL(0:0/16:0/16:0/16:0); 2-MLCL(16:0/16:0/16:0/0:0); CDP-DG(15:0/15:1(11Z)); CDP-DG(18:1(11Z)/24:1(9Z)); PA(15:0/15:1(11Z)); PGP(15:0/15:1(11Z)); PG(15:0/15:1(11Z)); Glycerone phosphate

## Reactions of these enzymes among the pathway's metabolites
1. PA(15:0/15:1(11Z)) + Hydrogen Ion + Cytidine triphosphate => Pyrophosphate + CDP-DG(15:0/15:1(11Z)); enzyme: Phosphatidate cytidylyltransferase (CDS1), Phosphatidate cytidylyltransferase, mitochondrial (TAM41)
2. CDP-DG(15:0/15:1(11Z)) + Glycerol 3-phosphate => PGP(15:0/15:1(11Z)) + Hydrogen Ion + Cytidine monophosphate; enzyme: CDP-diacylglycerol--glycerol-3-phosphate 3-phosphatidyltransferase (PGS1)
3. PGP(15:0/15:1(11Z)) + Water => Phosphate + PG(15:0/15:1(11Z)); enzyme: Phosphatidylglycerophosphatase GEP4, mitochondrial (GEP4)
4. PG(15:0/15:1(11Z)) + CDP-DG(18:1(11Z)/24:1(9Z)) => Cytidine monophosphate + Hydrogen Ion + CL(15:0/15:1(11Z)/18:1(11Z)/24:1(9Z)); enzyme: Cardiolipin synthase (CRD1)
5. CL(15:0/15:1(11Z)/18:1(11Z)/24:1(9Z)) => 1-MLCL(0:0/16:0/16:0/16:0); enzyme: Cld1p (N1P9W4)
6. 2-MLCL(16:0/16:0/16:0/0:0) => CL(15:0/15:1(11Z)/18:1(11Z)/24:1(9Z)); enzyme: Taz1p (N1NWI7)

Pathway: Cardiolipin Biosynthesis CL(15:0/15:1(11Z)/18:1(11Z)/24:1(9Z)) (PW011585)